# Metabolic pathways - Vicia villosa (hairy vetch) (part 6 of 10)
KEGG pathway vvo01100
Organism: Vicia villosa (hairy vetch) (Eukaryotes > Plants > Eudicots > Pea family)
Derived from the reference map by orthology, which does not show that the pathway is active here.

[Further reactions]
(GlcA)2 (GlcNAc)2 (S)2 <=> (GlcA)2 (GlcNAc)1 (S)2. G13038 + H2O <=> G13039 + N-Acetyl-D-glucosamine (R07816, EC 3.2.1.50). Catalysed by alpha-N-acetylglucosaminidase: 131662699.
5-Carboxy-2-pentenoyl-CoA <=> (3S)-3-Hydroxyadipyl-CoA. 5-Carboxy-2-pentenoyl-CoA + H2O <=> (3S)-3-Hydroxyadipyl-CoA (R06942, EC 4.2.1.17). Catalysed by enoyl-CoA hydratase: 131630891, 131660832.
(3S)-3-Hydroxyadipyl-CoA <=> 3-Oxoadipyl-CoA. (3S)-3-Hydroxyadipyl-CoA + NAD+ <=> 3-Oxoadipyl-CoA + NADH + H+ (R06941, EC 1.1.1.157). Catalysed by 3-hydroxybutyryl-CoA dehydrogenase: 131620356.
(2S,3R)-3-Hydroxybutane-1,2,3-tricarboxylate <=> Succinate. (2S,3R)-3-Hydroxybutane-1,2,3-tricarboxylate <=> Pyruvate + Succinate (R00409, EC 4.1.3.30). Catalysed by isocitrate/methylisocitrate lyase: 131606739, 131641422.
Campesterol <=> 22alpha-Hydroxy-campesterol. Campesterol + Oxygen + [Reduced NADPH---hemoprotein reductase] <=> 22alpha-Hydroxy-campesterol + [Oxidized NADPH---hemoprotein reductase] + H2O (R07445, EC 1.14.14.178). Catalysed by steroid 22S-hydroxylase: 131611415.
6-Deoxotyphasterol <=> 6-Deoxocastasterone. 6-Deoxotyphasterol + NADPH + H+ + Oxygen <=> 6-Deoxocastasterone + NADP+ + H2O (R07474, EC 1.14.-.-). Catalysed by typhasterol/6-deoxotyphasterol 2alpha-hydroxylase: 131616434.
N-Acetyl-L-citrulline <=> L-Citrulline. N-Acetyl-L-citrulline + H2O <=> Acetate + L-Citrulline (R09107, EC 3.5.1.16). Catalysed by acetylornithine deacetylase: 131646954.
Indoleglycerol phosphate <=> Indole. Indoleglycerol phosphate <=> Indole + D-Glyceraldehyde 3-phosphate (R02340, EC 4.2.1.20). Catalysed by tryptophan synthase alpha chain: 131610226, 131612468, 131621584; tryptophan synthase beta chain: 131633526, 131635445, 131637161, 131647155, 131647156, 131662438, 131662439; tryptophan synthase beta chain: 131652891.
S-Adenosyl-L-methionine <=> Nicotianamine. 3 S-Adenosyl-L-methionine <=> 3 5'-Methylthioadenosine + Nicotianamine (R00075, EC 2.5.1.43). Catalysed by nicotianamine synthase: 131598892, 131598893, 131598894, 131612805, 131612807, 131615868, 131629605.
Acetate <=> Acetyl-CoA. ATP + Acetate + CoA <=> AMP + Diphosphate + Acetyl-CoA (R00235, EC 6.2.1.1). Catalysed by acetyl-CoA synthetase: 131609876; acetate/butyrate---CoA ligase: 131594966, 131631060, 131634006.
L-Gulono-1,4-lactone <=> L-xylo-Hexulonolactone. L-Gulono-1,4-lactone + Oxygen <=> L-xylo-Hexulonolactone + Hydrogen peroxide (R03184, EC 1.1.3.8). Catalysed by L-gulonolactone oxidase: 131610775.
5,10-Methylenetetrahydrofolate <=> 5-Methyltetrahydrofolate. 5-Methyltetrahydrofolate + NAD+ <=> 5,10-Methylenetetrahydrofolate + NADH + H+ (R07168, EC 1.5.1.54). Catalysed by methylenetetrahydrofolate reductase (NADH): 131595752.
2-Oxo-3-hydroxy-4-phosphobutanoate <=> O-Phospho-4-hydroxy-L-threonine. O-Phospho-4-hydroxy-L-threonine + 2-Oxoglutarate <=> 2-Oxo-3-hydroxy-4-phosphobutanoate + L-Glutamate (R05085, EC 2.6.1.52). Catalysed by phosphoserine aminotransferase: 131641162, 131646728.
Pyridoxine phosphate <=> Pyridoxal phosphate. Pyridoxine phosphate + Oxygen <=> Hydrogen peroxide + Pyridoxal phosphate (R00278, EC 1.4.3.5). Catalysed by pyridoxamine 5'-phosphate oxidase: 131630525.
D-Glyceraldehyde 3-phosphate <=> 3-Phospho-D-glycerate. D-Glyceraldehyde 3-phosphate + NADP+ + H2O <=> 3-Phospho-D-glycerate + NADPH + H+ (R01058, EC 1.2.1.9). Catalysed by glyceraldehyde-3-phosphate dehydrogenase (NADP+): 131596306, 131627316.
AMP <=> IMP. AMP + H2O <=> IMP + Ammonia (R00181, EC 3.5.4.6). Catalysed by AMP deaminase: 131601336, 131609377.
Thiamin monophosphate <=> Thiamine. Thiamin monophosphate + H2O <=> Thiamine + Orthophosphate (R02135, EC 3.1.3.100). Catalysed by thiamine phosphate phosphatase / amino-HMP aminohydrolase: 131644163.
Thiamine <=> Thiamin diphosphate. ATP + Thiamine <=> AMP + Thiamin diphosphate (R00619, EC 2.7.6.2). Catalysed by thiamine pyrophosphokinase: 131610837.
2-trans,6-trans-Farnesal <=> Farnesoic acid. 2-trans,6-trans-Farnesal + NAD+ + H2O <=> Farnesoic acid + NADH + H+ (R08146, EC 1.2.1.3). Catalysed by aldehyde dehydrogenase (NAD+): 131596000, 131607049, 131607626, 131607643, 131621826, 131622391, 131631954, 131631955, 131635994, 131636001, 131640016, 131640523, 131653970, 131661422.
N-Carbamoyl-L-aspartate <=> (S)-Dihydroorotate. (S)-Dihydroorotate + H2O <=> N-Carbamoyl-L-aspartate (R01993, EC 3.5.2.3). Catalysed by dihydroorotase: 131602317.
Orotate + 5-Phospho-alpha-D-ribose 1-diphosphate <=> Orotidine 5'-phosphate. Orotidine 5'-phosphate + Diphosphate <=> Orotate + 5-Phospho-alpha-D-ribose 1-diphosphate (R01870, EC 2.4.2.10). Catalysed by uridine monophosphate synthetase: 131618460.
Orotidine 5'-phosphate <=> UMP. Orotidine 5'-phosphate <=> UMP + CO2 (R00965, EC 4.1.1.23). Catalysed by uridine monophosphate synthetase: 131618460.
Starch <=> Maltodextrin. Starch + n H2O <=> (n+1) Maltodextrin (R11261, EC 3.2.1.68). Catalysed by isoamylase: 131603773, 131610175, 131660964, 131660977.
L-Threonine <=> 2-Oxobutanoate. L-Threonine <=> 2-Oxobutanoate + Ammonia (R00996, EC 4.3.1.19). Catalysed by threonine dehydratase: 131644659.
dUTP <=> dUMP. dUTP + H2O <=> dUMP + Diphosphate (R02100, EC 3.6.1.23). Catalysed by dUTP diphosphatase: 131662177.
(2R)-3-Sulfolactate <=> 3-Sulfopyruvate. (2R)-3-Sulfolactate + NAD+ <=> 3-Sulfopyruvate + NADH + H+ (R07136, EC 1.1.1.37). Catalysed by malate dehydrogenase: 131595816, 131616072, 131621225, 131644289; malate dehydrogenase: 131602794, 131620371, 131620374, 131635218, 131652301.
L-Aspartate <=> beta-Alanine. L-Aspartate <=> beta-Alanine + CO2 (R00489, EC 4.1.1.15). Catalysed by glutamate decarboxylase: 131622080, 131653348, 131662091.
(R)-Pantoate + beta-Alanine <=> Pantothenate. ATP + (R)-Pantoate + beta-Alanine <=> AMP + Diphosphate + Pantothenate (R02473, EC 6.3.2.1). Catalysed by pantoate--beta-alanine ligase: 131642905.
O-Phospho-L-homoserine <=> L-Threonine. O-Phospho-L-homoserine + H2O <=> L-Threonine + Orthophosphate (R01466, EC 4.2.3.1). Catalysed by threonine synthase: 131621889, 131629671, 131630315.
Sphinganine <=> Dihydroceramide. Acyl-CoA + Sphinganine <=> CoA + Dihydroceramide (R06517, EC 2.3.1.291). Catalysed by ceramide synthase: 131602595.
N-Acylsphingosine <=> Sphingosine. N-Acylsphingosine + H2O <=> Fatty acid + Sphingosine (R01494, EC 3.5.1.23). Catalysed by neutral ceramidase: 131662233.
(8S)-3',8-Cyclo-7,8-dihydroguanosine 5'-triphosphate <=> Precursor Z. (8S)-3',8-Cyclo-7,8-dihydroguanosine 5'-triphosphate + H2O <=> Precursor Z + Diphosphate (R11372, EC 4.6.1.17). Catalysed by cyclic pyranopterin monophosphate synthase: 131649201.
Molybdopterin <=> Adenylated molybdopterin. ATP + Molybdopterin <=> Diphosphate + Adenylated molybdopterin (R09726, EC 2.7.7.75). Catalysed by gephyrin: 131615972.
Adenylated molybdopterin <=> Molybdoenzyme molybdenum cofactor. Adenylated molybdopterin + Molybdate <=> Molybdoenzyme molybdenum cofactor + AMP + H2O (R09735, EC 2.10.1.1). Catalysed by gephyrin: 131615972.
Spermine <=> 3-Aminopropanal. Spermine + Oxygen + H2O <=> Spermidine + 3-Aminopropanal + Hydrogen peroxide (R09076, EC 1.5.3.16). Catalysed by spermine oxidase: 131595063; polyamine oxidase: 131662696.
3-Aminopropanal <=> beta-Alanine. 3-Aminopropanal + NAD+ + H2O <=> beta-Alanine + NADH + H+ (R00904, EC 1.2.1.3). Catalysed by aldehyde dehydrogenase (NAD+): 131596000, 131607049, 131607626, 131607643, 131621826, 131622391, 131631954, 131631955, 131635994, 131636001, 131640016, 131640523, 131653970, 131661422; aldehyde dehydrogenase family 7 member A1: 131594999, 131595000, 131626561, 131632545, 131632546.
8-Amino-7-(carboxyamino)nonanoate <=> Dethiobiotin. 8-Amino-7-(carboxyamino)nonanoate + ATP <=> Dethiobiotin + ADP + Orthophosphate (R12934, EC 6.3.3.3). Catalysed by bifunctional dethiobiotin synthetase / spermidine---8-amino-7-oxononanoate transaminase: 131628200.
N-Acetyl-alpha-D-galactosamine 1-phosphate <=> UDP-N-acetyl-D-galactosamine. UTP + N-Acetyl-alpha-D-galactosamine 1-phosphate <=> Diphosphate + UDP-N-acetyl-D-galactosamine (R10183, EC 2.7.7.83). Catalysed by UDP-N-acetylglucosamine/UDP-N-acetylgalactosamine diphosphorylase: 131603038.
Testosterone <=> Dihydrotestosterone. Dihydrotestosterone + NADP+ <=> Testosterone + NADPH + H+ (R02497, EC 1.3.1.22). Catalysed by 3-oxo-5-alpha-steroid 4-dehydrogenase 3 / polyprenol reductase: 131602121.
UTP <=> CTP. ATP + UTP + Ammonia <=> ADP + Orthophosphate + CTP (R00571, EC 6.3.4.2). Catalysed by CTP synthase: 131642540.
UTP <=> CTP. ATP + UTP + L-Glutamine + H2O <=> ADP + Orthophosphate + CTP + L-Glutamate (R00573, EC 6.3.4.2). Catalysed by CTP synthase: 131642540.
1D-myo-Inositol 1,3,4,5-tetrakisphosphate <=> 1D-myo-Inositol 1,3,4-trisphosphate. 1D-myo-Inositol 1,3,4,5-tetrakisphosphate + H2O <=> 1D-myo-Inositol 1,3,4-trisphosphate + Orthophosphate (R03430, EC 3.1.3.56). Catalysed by type I inositol polyphosphate 5-phosphatase IP5P1/2: 131652314.
1D-myo-Inositol 1,3,4-trisphosphate <=> D-myo-Inositol 3,4-bisphosphate. 1D-myo-Inositol 1,3,4-trisphosphate + H2O <=> D-myo-Inositol 3,4-bisphosphate + Orthophosphate (R03427, EC 3.1.3.57). Catalysed by 3'(2'), 5'-bisphosphate nucleotidase / inositol polyphosphate 1-phosphatase: 131603037.
1D-myo-Inositol 3-phosphate <=> myo-Inositol. 1D-myo-Inositol 3-phosphate + H2O <=> myo-Inositol + Orthophosphate (R01187, EC 3.1.3.25). Catalysed by myo-inositol-1(or 4)-monophosphatase: 131594830; inositol-phosphate phosphatase / L-galactose 1-phosphate phosphatase: 131595392.
L-Arginine <=> Agmatine. L-Arginine <=> Agmatine + CO2 (R00566, EC 4.1.1.19). Catalysed by arginine decarboxylase: 131602116.
N4-Acetylaminobutanal <=> 4-Acetamidobutanoate. N4-Acetylaminobutanal + NAD+ + H2O <=> 4-Acetamidobutanoate + NADH + H+ (R05050, EC 1.2.1.3). Catalysed by aldehyde dehydrogenase (NAD+): 131596000, 131607049, 131607626, 131607643, 131621826, 131622391, 131631954, 131631955, 131635994, 131636001, 131640016, 131640523, 131653970, 131661422; aldehyde dehydrogenase family 7 member A1: 131594999, 131595000, 131626561, 131632545, 131632546.
3-Deoxy-D-manno-octulosonate <=> CMP-3-deoxy-D-manno-octulosonate. CTP + 3-Deoxy-D-manno-octulosonate <=> Diphosphate + CMP-3-deoxy-D-manno-octulosonate (R03351, EC 2.7.7.38). Catalysed by 3-deoxy-manno-octulosonate cytidylyltransferase (CMP-KDO synthetase): 131610420.
Xanthoxin <=> Abscisic aldehyde. Xanthoxin + NAD+ <=> Abscisic aldehyde + NADH + H+ (R06954, EC 1.1.1.288). Catalysed by xanthoxin dehydrogenase: 131631924.
Adenylyl sulfate <=> 3'-Phosphoadenylyl sulfate. ATP + Adenylyl sulfate <=> ADP + 3'-Phosphoadenylyl sulfate (R00509, EC 2.7.1.25). Catalysed by adenylylsulfate kinase: 131609929, 131638825, 131638934.
Octanoyl-[acp] <=> [Glycine cleavage system H]-N6-octanoyl-L-lysine. Octanoyl-[acp] + Glycine cleavage system H <=> [Glycine cleavage system H]-N6-octanoyl-L-lysine + Acyl-carrier protein (R12428, EC 2.3.1.181). Catalysed by lipoyl(octanoyl) transferase 2: 131630596.
2,5-Dioxopentanoate <=> 2-Oxoglutarate. 2,5-Dioxopentanoate + NADP+ + H2O <=> 2-Oxoglutarate + NADPH + H+ (R00264, EC 1.2.1.3). Catalysed by aldehyde dehydrogenase (NAD+): 131596000, 131607049, 131607626, 131607643, 131621826, 131622391, 131631954, 131631955, 131635994, 131636001, 131640016, 131640523, 131653970, 131661422.
L-Ornithine <=> L-Glutamate 5-semialdehyde. L-Ornithine + 2-Oxoglutarate <=> L-Glutamate 5-semialdehyde + L-Glutamate (R00667, EC 2.6.1.13). Catalysed by ornithine--oxo-acid transaminase: 131603533.
L-Arogenate <=> L-Tyrosine. L-Arogenate + NADP+ <=> L-Tyrosine + CO2 + NADPH + H+ (R00733, EC 1.3.1.78). Catalysed by arogenate dehydrogenase (NADP+), plant: 131621044, 131631169, 131633030, 131638099, 131656152, 131661980.
cis-3,4-Leucopelargonidin <=> Pelargonidin. cis-3,4-Leucopelargonidin + 2-Oxoglutarate + Oxygen <=> Pelargonidin + Succinate + CO2 + 2 H2O (R04276, EC 1.14.20.4). Catalysed by anthocyanidin synthase: 131652417.
1-Acylglycerol <=> Glycerol. 1-Acylglycerol + H2O <=> Glycerol + Fatty acid (R01351, EC 3.1.1.23). Catalysed by acylglycerol lipase: 131594464, 131602720, 131610013, 131635737, 131636604, 131643931.
alpha-D-Glucose 6-phosphate <=> D-Glucose 1-phosphate. D-Glucose 1-phosphate <=> alpha-D-Glucose 6-phosphate (R00959, EC 5.4.2.2). Catalysed by phosphoglucomutase: 131604070, 131624777, 131643520, 131650513.
Choline <=> Choline phosphate. ATP + Choline <=> ADP + Choline phosphate (R01021, EC 2.7.1.32). Catalysed by choline/ethanolamine kinase: 131622532, 131653081.
Ethanolamine <=> Ethanolamine phosphate. ATP + Ethanolamine <=> ADP + Ethanolamine phosphate (R01468, EC 2.7.1.82). Catalysed by ethanolamine kinase: 131594848; choline/ethanolamine kinase: 131622532, 131653081.
L-Glutamate 5-semialdehyde <=> L-Glutamate. L-Glutamate 5-semialdehyde + NADP+ + H2O <=> L-Glutamate + NADPH + H+ (R13148, EC 1.2.1.88). Catalysed by 1-pyrroline-5-carboxylate dehydrogenase: 131635515.
UDP-glucuronate <=> UDP-D-xylose. UDP-glucuronate <=> UDP-D-xylose + CO2 (R01384, EC 4.1.1.35). Catalysed by UDP-glucuronate decarboxylase: 131602902, 131621415, 131635388, 131642134, 131653890; UDP-apiose/xylose synthase: 131625019.
D-Glucuronate <=> D-Glucuronate 1-phosphate. ATP + D-Glucuronate <=> ADP + D-Glucuronate 1-phosphate (R01476, EC 2.7.1.43). Catalysed by glucuronokinase: 131652690.
N-Acetyl-D-glucosamine <=> N-Acetyl-D-glucosamine 6-phosphate. ATP + N-Acetyl-D-glucosamine <=> ADP + N-Acetyl-D-glucosamine 6-phosphate (R01201, EC 2.7.1.59). Catalysed by N-acetylglucosamine kinase: 131615897.
Betaine aldehyde <=> Betaine. Betaine aldehyde + NAD+ + H2O <=> Betaine + NADH + 2 H+ (R02565, EC 1.2.1.8). Catalysed by aldehyde dehydrogenase family 7 member A1: 131594999, 131595000, 131626561, 131632545, 131632546.
Betaine aldehyde <=> Betaine. Betaine aldehyde + NADP+ + H2O <=> Betaine + NADPH + 2 H+ (R02566, EC 1.2.1.8). Catalysed by aldehyde dehydrogenase family 7 member A1: 131594999, 131595000, 131626561, 131632545, 131632546.
Nitrite <=> Ammonia. Ammonia + 2 H2O + 6 Oxidized ferredoxin <=> Nitrite + 6 Reduced ferredoxin + 6 H+ (R00790, EC 1.7.7.1). Catalysed by ferredoxin-nitrite reductase: 131602591.
Lactosylceramide <=> Globotriaosylceramide. UDP-D-galactose + Lactosylceramide <=> UDP + Globotriaosylceramide (R05960, EC 2.4.1.228). Catalysed by lactosylceramide 4-alpha-galactosyltransferase: 131599283, 131623730, 131636717.
UDP-glucuronate <=> UDP-D-galacturonate (R01385, EC 5.1.3.6). Catalysed by UDP-glucuronate 4-epimerase: 131632805, 131637296, 131661574.
Hexadecanoic acid <=> Palmitoyl-CoA. ATP + Hexadecanoic acid + CoA <=> AMP + Palmitoyl-CoA + Diphosphate (R01280, EC 6.2.1.3). Catalysed by long-chain-fatty-acid---CoA ligase: 131639393, 131643455, 131661626.
Ubiquinone + NADH + H+ => Ubiquinol + NAD+. Ubiquinone + NADH + H+ + 4 H+ <=> Ubiquinol + NAD+ + 4 H+ (R11945, EC 7.1.1.2). Catalysed by NADH-ubiquinone oxidoreductase chain 2: 131634065; NADH-ubiquinone oxidoreductase chain 4: 131637807; NADH-ubiquinone oxidoreductase chain 5: 131637795; NADH-ubiquinone oxidoreductase chain 6: 131634064; NADH dehydrogenase (ubiquinone) Fe-S protein 3: 131637798; NADH dehydrogenase (ubiquinone) Fe-S protein 7: 131660778; NADH dehydrogenase (ubiquinone) Fe-S protein 8: 131618045; NADH dehydrogenase (ubiquinone) flavoprotein 1: 131596016; NADH dehydrogenase (ubiquinone) flavoprotein 2: 131654066; NAD(P)H-quinone oxidoreductase subunit 4: 131638188; NAD(P)H-quinone oxidoreductase subunit H: 131642310; NAD(P)H-quinone oxidoreductase subunit K: 131642309.
Ubiquinone + Succinate <=> Ubiquinol + Fumarate (R13223, EC 1.3.5.1). Catalysed by succinate dehydrogenase (ubiquinone) flavoprotein subunit: 131608228, 131632260, 131652101; succinate dehydrogenase (ubiquinone) iron-sulfur subunit: 131609094, 131635958.
(Glc)3 (GlcNAc)2 (Man)9 (PP-Dol)1 + Protein asparagine <=> Dolichyl diphosphate + (Glc)3 (GlcNAc)2 (Man)9 (Asn)1. Protein asparagine + G00008 <=> Dolichyl diphosphate + G00009 (R05976, EC 2.4.99.18). Catalysed by dolichyl-diphosphooligosaccharide---protein glycosyltransferase: 131649181, 131649185, 131649223, 131649227, 131653320; dolichyl-diphosphooligosaccharide---protein glycosyltransferase subunit 1 (ribophorin I): 131641077, 131643740, 131660357; dolichyl-diphosphooligosaccharide---protein glycosyltransferase subunit 2 (ribophorin II): 131610102, 131638927, 131640271; dolichyl-diphosphooligosaccharide---protein glycosyltransferase subunit DAD1/OST2: 131593184, 131642289, 131651804; dolichyl-diphosphooligosaccharide---protein glycosyltransferase subunit DDOST/WBP1: 131610943, 131623501, 131633586.
ADP + Orthophosphate <=> ATP + H2O. ATP + H2O <=> ADP + Orthophosphate (R00086, EC 3.6.1.15, 3.6.1.5). Catalysed by nucleoside-triphosphatase: 131651958; apyrase: 131609887, 131612294, 131612295.
Plastoquinol + Oxidized plastocyanin => Plastoquinone + Reduced plastocyanin. Plastoquinol + 2 Oxidized plastocyanin + 2 H+ <=> Plastoquinone + 2 Reduced plastocyanin + 4 H+ (R03817, EC 7.1.1.6). Catalysed by cytochrome b6-f complex iron-sulfur subunit: 131648085.
D-Ribose 5-phosphate + D-Glyceraldehyde 3-phosphate + L-Glutamine <=> Pyridoxal phosphate. D-Ribose 5-phosphate + D-Glyceraldehyde 3-phosphate + L-Glutamine <=> Pyridoxal phosphate + L-Glutamate + 3 H2O + Orthophosphate (R10089, EC 4.3.3.6). Catalysed by pyridoxal 5'-phosphate synthase pdxS subunit: 131606175, 131644847; pyridoxal 5'-phosphate synthase pdxT subunit: 131601320.
L-Lysine <=> N6-(L-1,3-Dicarboxypropyl)-L-lysine. N6-(L-1,3-Dicarboxypropyl)-L-lysine + NADP+ + H2O <=> L-Lysine + 2-Oxoglutarate + NADPH + H+ (R00716, EC 1.5.1.8). Catalysed by alpha-aminoadipic semialdehyde synthase: 131630128.
N6-(L-1,3-Dicarboxypropyl)-L-lysine <=> L-2-Aminoadipate 6-semialdehyde. N6-(L-1,3-Dicarboxypropyl)-L-lysine + NAD+ + H2O <=> L-Glutamate + L-2-Aminoadipate 6-semialdehyde + NADH + H+ (R02313, EC 1.5.1.9). Catalysed by alpha-aminoadipic semialdehyde synthase: 131630128.
L-2-Aminoadipate 6-semialdehyde <=> L-2-Aminoadipate. L-2-Aminoadipate 6-semialdehyde + NAD+ + H2O <=> L-2-Aminoadipate + NADH + H+ (R03102, EC 1.2.1.31). Catalysed by aldehyde dehydrogenase family 7 member A1: 131594999, 131595000, 131626561, 131632545, 131632546.
L-2-Aminoadipate 6-semialdehyde <=> L-2-Aminoadipate. L-2-Aminoadipate 6-semialdehyde + NADP+ + H2O <=> L-2-Aminoadipate + NADPH + H+ (R03103, EC 1.2.1.31). Catalysed by aldehyde dehydrogenase family 7 member A1: 131594999, 131595000, 131626561, 131632545, 131632546.
2-Oxoadipate <=> Glutaryl-CoA. 2-Oxoadipate + CoA + NAD+ <=> Glutaryl-CoA + CO2 + NADH + H+ (R01933, EC 1.2.1.-). Catalysed by dihydrolipoyl dehydrogenase: 131595267, 131630643, 131631046; 2-oxoglutarate dehydrogenase E2 component (dihydrolipoamide succinyltransferase): 131615793.
Malonyl-[acyl-carrier protein] + Hexadecanoyl-[acp] <=> 3-Oxostearoyl-[acp]. Hexadecanoyl-[acp] + Malonyl-[acyl-carrier protein] <=> 3-Oxostearoyl-[acp] + Acyl-carrier protein + CO2 (R07762, EC 2.3.1.179). Catalysed by 3-oxoacyl-[acyl-carrier-protein] synthase II: 131603053.
3-Oxostearoyl-[acp] <=> (3R)-3-Hydroxyoctadecanoyl-[acyl-carrier protein]. 3-Oxostearoyl-[acp] + NADPH + H+ <=> (3R)-3-Hydroxyoctadecanoyl-[acyl-carrier protein] + NADP+ (R07763, EC 1.1.1.100). Catalysed by 3-oxoacyl-[acyl-carrier protein] reductase: 131629601, 131645867, 131655809.
Octadecanoyl-[acyl-carrier protein] <=> Octadecanoic acid. Octadecanoyl-[acyl-carrier protein] + H2O <=> Acyl-carrier protein + Octadecanoic acid (R08163, EC 3.1.2.14). Catalysed by fatty acyl-ACP thioesterase A: 131609230, 131640558.
Hexadecanoic acid <=> Palmitoyl-CoA. Palmitoyl-CoA + H2O <=> CoA + Hexadecanoic acid (R01274, EC 3.1.2.2). Catalysed by acyl-coenzyme A thioesterase 1/2/4: 131609611, 131614352, 131637620.
Retinol <=> Retinal. Retinol + NAD+ <=> Retinal + NADH + H+ (R02124, EC 1.1.1.1). Catalysed by alcohol dehydrogenase: 131637195, 131653276; S-(hydroxymethyl)glutathione dehydrogenase / alcohol dehydrogenase: 131610044, 131617873, 131622324, 131624745, 131628621, 131628939, 131628940, 131631288, 131631289, 131646570, 131646571, 131655992, 131660980, 131661725.
Retinol <=> Retinal. Retinol + NADP+ <=> Retinal + NADPH + H+ (R08379, EC 1.1.1.300, 1.1.1.-). Catalysed by dehydrogenase/reductase SDR family member 4: 131626826.
Pantetheine 4'-phosphate <=> Dephospho-CoA. Dephospho-CoA + H2O <=> Pantetheine 4'-phosphate + AMP (R03036, EC 3.6.1.9). Catalysed by ectonucleotide pyrophosphatase/phosphodiesterase family member 1/3: 131594252, 131603778.
Hexadecenoyl-[acyl-carrier protein] <=> (9Z)-Hexadecenoic acid. Hexadecenoyl-[acyl-carrier protein] + H2O <=> Acyl-carrier protein + (9Z)-Hexadecenoic acid (R08162, EC 3.1.2.14). Catalysed by fatty acyl-ACP thioesterase A: 131609230, 131640558.
Acetyl-CoA <=> Malonyl-CoA. Malonyl-CoA <=> Acetyl-CoA + CO2 (R00233, EC 4.1.1.9). Catalysed by malonyl-CoA decarboxylase: 131595419.
Malonyl-CoA <=> Very-long-chain 3-oxoacyl-CoA. Very-long-chain acyl-CoA + Malonyl-CoA <=> Very-long-chain 3-oxoacyl-CoA + CO2 + CoA (R10825, EC 2.3.1.199). Catalysed by 3-ketoacyl-CoA synthase: 131598810, 131601927, 131623520, 131624752, 131624753, 131629653, 131629654, 131631419, 131644273, 131645832, 131645834, 131645836, 131648239, 131649591, 131653354.
Acetoacetyl-CoA <=> (S)-3-Hydroxybutanoyl-CoA. (S)-3-Hydroxybutanoyl-CoA + NADP+ <=> Acetoacetyl-CoA + NADPH + H+ (R01976, EC 1.1.1.157). Catalysed by 3-hydroxybutyryl-CoA dehydrogenase: 131620356.
beta-Sitosterol <=> Stigmasterol. beta-Sitosterol + NADPH + H+ + Oxygen <=> Stigmasterol + NADP+ + 2 H2O (R07489, EC 1.14.19.41). Catalysed by sterol 22-desaturase: 131595535.
24-Methylenecholesterol <=> 24-epi-Campesterol. 24-Methylenecholesterol + NADPH + H+ <=> 24-epi-Campesterol + NADP+ (R11096, EC 1.3.1.-). Catalysed by Delta24-sterol reductase: 131602191.
24-epi-Campesterol <=> Brassicasterol. 24-epi-Campesterol + NADPH + H+ + Oxygen <=> Brassicasterol + NADP+ + 2 H2O (R11097, EC 1.14.19.41). Catalysed by sterol 22-desaturase: 131595535.
Methylmalonate <=> (R)-Methylmalonyl-CoA. Methylmalonate + CoA + ATP <=> (R)-Methylmalonyl-CoA + AMP + Diphosphate (R03383, EC 6.2.1.-). Catalysed by malonyl-CoA/methylmalonyl-CoA synthetase: 131601197.
Propanoyl-CoA <=> 2-Methylacetoacetyl-CoA. Propanoyl-CoA + Acetyl-CoA <=> CoA + 2-Methylacetoacetyl-CoA (R00927, EC 2.3.1.16). Catalysed by acetyl-CoA acyltransferase 1: 131595855, 131633430.
Propanoyl-CoA <=> Enzyme N6-(S-propyldihydrolipoyl)lysine. Propanoyl-CoA + Enzyme N6-(dihydrolipoyl)lysine <=> CoA + Enzyme N6-(S-propyldihydrolipoyl)lysine (R10998, EC 2.3.1.168). Catalysed by 2-oxoisovalerate dehydrogenase E2 component (dihydrolipoyl transacylase): 131631366.
2,5-Dichloro-4-oxohex-2-enedioate <=> 2,5-Dichloro-carboxymethylenebut-2-en-4-olide. 2,5-Dichloro-carboxymethylenebut-2-en-4-olide + H2O <=> 2,5-Dichloro-4-oxohex-2-enedioate (R06835, EC 3.1.1.45). Catalysed by carboxymethylenebutenolidase: 131657357.
L-Glutamate <=> L-Glutamine. L-Glutamine + H2O <=> L-Glutamate + Ammonia (R00256, EC 6.3.5.5). Catalysed by carbamoyl-phosphate synthase large subunit: 131626748; carbamoyl-phosphate synthase small subunit: 131655525.
2-Oxoglutarate <=> L-Glutamate. 2 L-Glutamate + NAD+ <=> L-Glutamine + 2-Oxoglutarate + NADH + H+ (R00093, EC 1.4.1.14). Catalysed by glutamate synthase (NADH): 131596096.
L-Glutamate <=> (S)-1-Pyrroline-5-carboxylate. (S)-1-Pyrroline-5-carboxylate + NAD+ + 2 H2O <=> L-Glutamate + NADH + H+ (R00707, EC 1.2.1.88). Catalysed by 1-pyrroline-5-carboxylate dehydrogenase: 131635515.
2-Oxoglutarate <=> L-Glutamate. L-Glutamate + NAD+ + H2O <=> 2-Oxoglutarate + Ammonia + NADH + H+ (R00243, EC 1.4.1.3). Catalysed by glutamate dehydrogenase (NAD(P)+): 131609927.
Glyoxylate <=> Glycolate. Glycolate + NADP+ <=> Glyoxylate + NADPH + H+ (R00465, EC 1.1.1.79). Catalysed by glyoxylate/hydroxypyruvate reductase: 131609543, 131618392, 131618393, 131618394, 131618395, 131638836; glyoxylate/succinic semialdehyde reductase: 131607313, 131616570, 131621774, 131648258.
(4R)-4-Hydroxy-2-oxoglutarate <=> L-erythro-4-Hydroxyglutamate. L-erythro-4-Hydroxyglutamate + 2-Oxoglutarate <=> (4R)-4-Hydroxy-2-oxoglutarate + L-Glutamate (R05052, EC 2.6.1.1). Catalysed by aspartate aminotransferase, chloroplastic: 131596293, 131596296; aspartate aminotransferase, cytoplasmic: 131660022, 131660041; aspartate aminotransferase, mitochondrial: 131602378.
L-erythro-4-Hydroxyglutamate <=> L-1-Pyrroline-3-hydroxy-5-carboxylate. L-1-Pyrroline-3-hydroxy-5-carboxylate + NAD+ + 2 H2O <=> L-erythro-4-Hydroxyglutamate + NADH + H+ (R04444, EC 1.2.1.88). Catalysed by 1-pyrroline-5-carboxylate dehydrogenase: 131635515.
L-erythro-4-Hydroxyglutamate <=> L-1-Pyrroline-3-hydroxy-5-carboxylate. L-1-Pyrroline-3-hydroxy-5-carboxylate + NADP+ + 2 H2O <=> L-erythro-4-Hydroxyglutamate + NADPH + H+ (R04445, EC 1.2.1.88). Catalysed by 1-pyrroline-5-carboxylate dehydrogenase: 131635515.
L-erythro-4-Hydroxyglutamate <=> L-4-Hydroxyglutamate semialdehyde. L-erythro-4-Hydroxyglutamate + NADH + H+ <=> L-4-Hydroxyglutamate semialdehyde + NAD+ + H2O (R05051, EC 1.2.1.88). Catalysed by 1-pyrroline-5-carboxylate dehydrogenase: 131635515.
L-Serine + Glyoxylate <=> Glycine + Hydroxypyruvate. L-Serine + Pyruvate <=> Hydroxypyruvate + L-Alanine (R00585, EC 2.6.1.51). Catalysed by alanine-glyoxylate transaminase / serine-glyoxylate transaminase / serine-pyruvate transaminase: 131617847, 131624583, 131629461.
Pyridoxine <=> Pyridoxine phosphate. ATP + Pyridoxine <=> ADP + Pyridoxine phosphate (R01909, EC 2.7.1.35). Catalysed by pyridoxine kinase: 131620929.
Glycine <=> L-Threonine. L-Threonine <=> Glycine + Acetaldehyde (R00751, EC 4.1.2.48). Catalysed by threonine aldolase: 131612880.
Hydrogen cyanide + L-Cysteine <=> 3-Cyano-L-alanine. L-Cysteine + Hydrogen cyanide <=> Hydrogen sulfide + 3-Cyano-L-alanine (R03524, EC 4.4.1.9). Catalysed by L-3-cyanoalanine synthase/ cysteine synthase: 131627843.
3-Cyano-L-alanine <=> L-Aspartate. 3-Cyano-L-alanine + 2 H2O <=> L-Aspartate + Ammonia (R00486, EC 3.5.5.4). Catalysed by beta-cyano-L-alanine hydratase/nitrilase: 131625996.
Acetate <=> Acetyl adenylate. ATP + Acetate <=> Diphosphate + Acetyl adenylate (R00316, EC 6.2.1.1). Catalysed by acetyl-CoA synthetase: 131609876; acetate/butyrate---CoA ligase: 131594966, 131631060, 131634006.
Acetyl adenylate <=> Acetyl-CoA. Acetyl adenylate + CoA <=> AMP + Acetyl-CoA (R00236, EC 6.2.1.1). Catalysed by acetyl-CoA synthetase: 131609876; acetate/butyrate---CoA ligase: 131594966, 131631060, 131634006.
Acetaldehyde <=> Acetate. Acetaldehyde + NAD+ + H2O <=> Acetate + NADH + H+ (R00710, EC 1.2.1.3). Catalysed by aldehyde dehydrogenase (NAD+): 131596000, 131607049, 131607626, 131607643, 131621826, 131622391, 131631954, 131631955, 131635994, 131636001, 131640016, 131640523, 131653970, 131661422; aldehyde dehydrogenase family 7 member A1: 131594999, 131595000, 131626561, 131632545, 131632546.
(R)-Lactate <=> Methylglyoxal. (R)-Lactate <=> Methylglyoxal + H2O (R09796, EC 4.2.1.130). Catalysed by D-lactate dehydratase: 131622098, 131662109.
Pyruvate <=> (R)-Lactate. (R)-Lactate + 2 Ferricytochrome c <=> Pyruvate + 2 Ferrocytochrome c + 2 H+ (R00197, EC 1.1.2.4). Catalysed by D-lactate dehydrogenase (cytochrome): 131610889.
Acetyl phosphate <=> Acetate. Acetyl phosphate + H2O <=> Acetate + Orthophosphate (R00317, EC 3.6.1.7). Catalysed by acylphosphatase: 131644621.
Pyruvate <=> Acetyl-CoA. Pyruvate + CoA + NAD+ <=> Acetyl-CoA + CO2 + NADH + H+ (R00209, EC 1.2.1.104). Catalysed by pyruvate dehydrogenase E1 component subunit alpha: 131610780, 131616501, 131620498, 131636504, 131638382, 131651503; pyruvate dehydrogenase E1 component subunit beta: 131603545, 131608694, 131646896, 131652212, 131652213; dihydrolipoyl dehydrogenase: 131595267, 131630643, 131631046; pyruvate dehydrogenase E2 component (dihydrolipoyllysine-residue acetyltransferase): 131616236, 131623368, 131624834, 131642573, 131642623, 131643699, 131643797.
Pyruvate <=> (S)-Lactate. (S)-Lactate + NAD+ <=> Pyruvate + NADH + H+ (R00703, EC 1.1.1.27). Catalysed by L-lactate dehydrogenase: 131606174, 131606195, 131646997.
Pyruvate <=> L-Cysteine. L-Cysteine + H2O <=> Hydrogen sulfide + Pyruvate + Ammonia (R00782, EC 4.4.1.13, 4.4.1.28). Catalysed by cysteine-S-conjugate beta-lyase: 131620006, 131638179; L-cysteine desulfhydrase: 131610505, 131610506, 131610508, 131643979, 131644015.
L-Cystine <=> Thiocysteine. L-Cystine + H2O <=> Pyruvate + Ammonia + Thiocysteine (R02408, EC 4.4.1.13). Catalysed by cysteine-S-conjugate beta-lyase: 131620006, 131638179.
L-Cysteate <=> 3-Sulfopyruvate. L-Cysteate + 2-Oxoglutarate <=> 3-Sulfopyruvate + L-Glutamate (R02433, EC 2.6.1.1). Catalysed by aspartate aminotransferase, chloroplastic: 131596293, 131596296; aspartate aminotransferase, cytoplasmic: 131660022, 131660041; aspartate aminotransferase, mitochondrial: 131602378.
Pyruvate <=> Mercaptopyruvate. Mercaptopyruvate + Thioredoxin <=> Hydrogen sulfide + Pyruvate + Thioredoxin disulfide (R03105, EC 2.8.1.2). Catalysed by thiosulfate/3-mercaptopyruvate sulfurtransferase: 131594649, 131631730.
D-Cysteine <=> Pyruvate. D-Cysteine + H2O <=> Hydrogen sulfide + Ammonia + Pyruvate (R01874, EC 4.4.1.15). Catalysed by D-cysteine desulfhydrase: 131603924, 131608209, 131627135, 131655786.
3-Sulfinylpyruvate <=> 3-Sulfino-L-alanine. 3-Sulfino-L-alanine + 2-Oxoglutarate <=> 3-Sulfinylpyruvate + L-Glutamate (R02619, EC 2.6.1.1). Catalysed by aspartate aminotransferase, chloroplastic: 131596293, 131596296; aspartate aminotransferase, cytoplasmic: 131660022, 131660041; aspartate aminotransferase, mitochondrial: 131602378.
L-Cysteine + [Enzyme]-cysteine <=> [Enzyme]-S-sulfanylcysteine. [Enzyme]-cysteine + L-Cysteine <=> [Enzyme]-S-sulfanylcysteine + L-Alanine (R07460, EC 2.8.1.7). Catalysed by cysteine desulfurase: 131652298.
3-Sulfino-L-alanine <=> Hypotaurine. 3-Sulfino-L-alanine <=> Hypotaurine + CO2 (R02466, EC 4.1.1.15). Catalysed by glutamate decarboxylase: 131622080, 131653348, 131662091.
